698958.3 (emmamglass/Gardnerella_Pangenome): genome-scale metabolic model of Gardnerella pickettii 00703Bmash
File 698958.3.sbml in the GitHub repository emmamglass/Gardnerella_Pangenome.

The model has 770 reactions, 869 metabolites and 460 genes. Metabolites by compartment: cytosol 824, extracellular 45.
The model file names no subsystems; reactions are grouped by the subsystem or pathway that their identifiers have in BiGG, VMH, KEGG or MetaCyc, so a group may be only a fragment of its pathway.

Subsystems (reactions, genes):
- Reactions with no subsystem: 92, 62
- Purine metabolism: 67, 73
- Exchange and demand reactions: 46, 0
- Transport: 43, 0
- Pyrimidine metabolism: 38, 51
- Fatty acid biosynthesis: 36, 5
- Aminoacyl-tRNA biosynthesis: 20, 23
- Metabolism of xenobiotics by cytochrome P450: 20, 2
- Glycolysis / Gluconeogenesis: 19, 25
- Arginine and proline metabolism: 15, 12
- Cysteine and methionine metabolism: 15, 17
- Starch and sucrose metabolism: 15, 18
- One carbon pool by folate: 14, 9
- Pentose phosphate pathway: 14, 17
- Amino sugar and nucleotide sugar metabolism: 13, 12
- Phenylalanine, tyrosine and tryptophan biosynthesis: 12, 14
- Nicotinate and nicotinamide metabolism: 11, 14
- Porphyrin and chlorophyll metabolism: 11, 12
- Folate biosynthesis: 11, 5
- Glycine, serine and threonine metabolism: 10, 12
- Alanine, aspartate and glutamate metabolism: 10, 13
- Terpenoid backbone biosynthesis: 10, 7
- Biosynthesis of unsaturated fatty acids: 10, 1
- Glycerophospholipid metabolism: 9, 6
- Pantothenate and CoA biosynthesis: 8, 7
- Peptidoglycan biosynthesis: 8, 12
- Thiamine metabolism: 7, 5
- Ubiquinone and other terpenoid-quinone biosynthesis: 7, 4
- Fructose and mannose metabolism: 7, 7
- Drug metabolism - other enzymes: 6, 5
- Phenylalanine metabolism: 6, 8
- Galactose metabolism: 6, 10
- Streptomycin biosynthesis: 6, 8
- Selenocompound metabolism: 6, 14
- Propanoate metabolism: 5, 6
- Tyrosine metabolism: 5, 5
- Glycerolipid metabolism: 5, 8
- Riboflavin metabolism: 5, 4
- Valine, leucine and isoleucine degradation: 4, 3
- Pyruvate metabolism: 4, 4
- Glyoxylate and dicarboxylate metabolism: 4, 4
- Vitamin B6 metabolism: 4, 4
- Drug metabolism - cytochrome P450: 4, 2
- Limonene and pinene degradation: 4, 1
- Inositol phosphate metabolism: 4, 1
- Valine, leucine and isoleucine biosynthesis: 3, 3
- D-Glutamine and D-glutamate metabolism: 3, 5
- Lysine biosynthesis: 3, 6
- Sphingolipid metabolism: 3, 5
- Nitrogen metabolism: 3, 6
- Aminobenzoate degradation: 3, 3
- Carbon fixation in photosynthetic organisms: 3, 4
- Tryptophan metabolism: 3, 3
- Fatty acid elongation: 3, 2
- Citrate cycle (TCA cycle): 2, 3
- Chloroalkane and chloroalkene degradation: 2, 4
- D-Alanine metabolism: 2, 3
- Taurine and hypotaurine metabolism: 2, 2
- Pentose and glucuronate interconversions: 2, 3
- Histidine metabolism: 2, 1
- Naphthalene degradation: 2, 2
- Fatty Acid Degradation: 2, 3
- Methane metabolism: 2, 2
- Cyanoamino acid metabolism: 2, 1
- Biotin metabolism: 2, 2
- Glutathione metabolism: 2, 1
- Butanoate metabolism: 2, 2
- yersiniabactin biosynthesis: 2, 0
- base-degraded thiamine salvage: 1, 1
- N-Glycan biosynthesis: 1, 1
- molybdenum cofactor biosynthesis: 1, 2
- superpathway of seleno-compound metabolism: 1, 2
- Steroid hormone biosynthesis: 1, 1
- Chlorocyclohexane and chlorobenzene degradation: 1, 1
- Biosynthesis of ansamycins: 1, 2
- Retinol metabolism: 1, 1
- Phenylpropanoid biosynthesis: 1, 1
- enterobacterial common antigen biosynthesis: 1, 1
- Caprolactam degradation: 1, 1
- S-methyl-5'-thioadenosine degradation III: 1, 1
- cyanate degradation: 1, 1
- lactose degradation II: 1, 2
- Sulfur metabolism: 1, 1
- Butirosin and neomycin biosynthesis: 1, 1
- Styrene degradation: 1, 2
- Glycosphingolipid biosynthesis - ganglio series: 1, 2
- Nitrotoluene degradation: 1, 1
- Ascorbate and aldarate metabolism: 1, 1
- Zeatin biosynthesis: 1, 1
- Synthesis and degradation of ketone bodies: 1, 1
- superpathway of coenzyme A biosynthesis III (mammals): 1, 0
- superpathway of chorismate metabolism: 1, 0
- indolmycin biosynthesis: 1, 0
- hydrogen sulfide biosynthesis II (mammalian): 1, 0
- superpathway of indole-3-acetate conjugate biosynthesis: 1, 0
- assimilatory sulfate reduction II: 1, 0
- L-methionine biosynthesis I: 1, 0
- sulfur oxidation II (Fe+3-dependent): 1, 0
- ribose phosphorylation: 1, 0
- Steroid biosynthesis: 1, 0
- sulfide oxidation IV (metazoa): 1, 0
- oleate biosynthesis III (cyanobacteria): 1, 0
- lovastatin biosynthesis: 1, 0
- hydrogen production I: 1, 0
- heptadecane biosynthesis: 1, 0
- nitrogen fixation I (ferredoxin): 1, 0
- archaetidylserine and archaetidylethanolamine biosynthesis: 1, 0

Biomass reaction Biomass Reaction: 0.4 Protein biosynthesis + 0.15 RNA transcription + 0.05 DNA replication + 0.05 Lipid + 0.2 Cofactor Pool + 20 H2O + 20 ATP => Biomass + 20 ADP + 20 Phosphate